D-Allulose Degradation (PW423456)

Organism: Escherichia coli SE15
Category: Metabolic
Propagated by homology from PW000825

Summary:
D-allose can be used as source of carbon for E.coli. D-allose is imported into E.coli by D-allose ABC transporter without phosphorylation. Allose-6-phosphate isomerase and allulose-6-phosphate 3-epimerase catalyze the remaining reactions resulting in D-allulose 6 phosphate and Beta-D-fructofuranose 6-phosphate respectively. Once Beta D fructofuranose 6-phosphate is synthesized, it can be used in the glycolysis and pyruvatedehydrogenase pathway.